725.21 (emmamglass/PATHGENN): Nitrogen metabolism
Organism: Haemophilus influenzae biotype aegyptius
3 reactions and 9 genes.
The model file names no subsystems; reactions are grouped by the subsystem or pathway that their identifiers have in BiGG, VMH, KEGG or MetaCyc, so a group may be only a fragment of its pathway.
Identifiers like stm:STM4281 are KEGG genes, often of other species, which seem to stand in for this genome's matching genes.

- 2 H2O + NH3 + 6 Cytochrome c3+ <=> Nitrite + 7 H+ + 6 Cytochrome c2+ in the cytosol. ammonia:ferricytochrome-c oxidoreductase (EC 1.7.2.2), encoded by stm:STM4281 or cyo:CD187_22175 or dmi:Desmer_0802 or prag:EKN56_20175 or hif:HIBPF_11970 or hif:HIBPF_13700.
- 3 NADH + 4 H+ + Nitrite => NH4OH + H2O + 3 NAD in the cytosol. ammonium-hydroxide:NADP+ oxidoreductase (EC 1.7.1.4), encoded by psu:Psesu_0372.
- Carbamate + ATP <=> ADP + Carbamoylphosphate in the cytosol. ATP:carbamate phosphotransferase (EC 2.7.2.2), encoded by haxi:HAALTHF_04080n or hit:NTHI0734.

Genes: stm:STM4281, cyo:CD187_22175, dmi:Desmer_0802, prag:EKN56_20175, hif:HIBPF_11970, hif:HIBPF_13700, haxi:HAALTHF_04080n, hit:NTHI0734, psu:Psesu_0372